Glycine, serine and threonine metabolism in Actinoplanes sp. (strain ATCC 31044 / CBS 674.73 / SE50/110)
Subsystem of Path2Models BMID000000142393, a genome-scale metabolic model of Actinoplanes sp. (strain ATCC 31044 / CBS 674.73 / SE50/110). It holds 29 reactions and 44 genes.
The model assigns no subsystems; reactions are grouped by the KEGG pathway of their KEGG reaction, so a group may be only a fragment of its pathway. Arrows are two-way because the pipeline did not curate directions.

- 2-oxoglutarate + L-2,4-diazaniumylbutyrate ⇌ L-aspartate 4-semialdehyde + L-glutamate in the intracellular. L-2,4-diaminobutyrate:2-oxoglutarate 4-aminotransferase (EC 2.6.1.-, 2.6.1.76), encoded by ACPL_4135.
- H(+) + 4-phosphonato-L-aspartic acid(2-) + NADPH ⇌ L-aspartate 4-semialdehyde + NADP(+) + phosphate in the intracellular. L-Aspartate-4-semialdehyde:NADP+ oxidoreductase (phosphorylating) (EC 1.2.1.11), encoded by ACPL_1558 or ACPL_8121.
- H(+) + NADH(2-) + L-aspartate 4-semialdehyde ⇌ L-homoserine zwitterion + NAD(+) in the intracellular. L-Homoserine:NAD+ oxidoreductase (EC 1.1.1.3), encoded by ACPL_7477.
- H(+) + O-phosphonato-L-homoserine(2-) + ADP ⇌ ATP + L-homoserine zwitterion in the intracellular. ATP:L-homoserine O-phosphotransferase (EC 2.7.1.39), encoded by ACPL_5007 or ACPL_7471.
- H(+) + L-aspartate 4-semialdehyde + NADPH ⇌ L-homoserine zwitterion + NADP(+) in the intracellular. L-homoserine:NADP+ oxidoreductase (EC 1.1.1.3), encoded by ACPL_7477.
- H2O + betaine aldehyde + NADP(+) ⇌ 2 H(+) + betaine + NADPH in the intracellular. p-Cumic alcohol:NADP+ oxidoreductase (EC 1.2.1.8), encoded by ACPL_2478.
- H2O + betaine aldehyde + NAD(+) ⇌ 2 H(+) + NADH(2-) + betaine in the intracellular. p-cumic alcohol:NAD+ oxidoreductase (EC 1.2.1.3, 1.2.1.8), encoded by ACPL_2478.
- homocysteine zwitterion + betaine ⇌ N,N-dimethylglycine zwitterion + L-methionine zwitterion in the intracellular. Trimethylaminoacetate:L-homosysteine S-methyltransferase (EC 2.1.1.5), encoded by ACPL_1947.
- H(+) + NADH(2-) + 3-phospho-hydroxypyruvate ⇌ 3-phospho-D-glycerate + NAD(+) in the intracellular. 3-Phospho-D-glycerate:NAD+ 2-oxidoreductase (EC 1.1.1.95), encoded by ACPL_1284 or ACPL_4166 or ACPL_7368.
- 3-phospho-D-glycerate ⇌ 2-phospho-D-glycerate in the intracellular. 2-Phospho-D-glycerate 2,3-phosphomutase (EC 5.4.2.1, 5.4.2.4), encoded by ACPL_1385 or ACPL_1422 or ACPL_1545 or ACPL_2939 or ACPL_7881.
- H(+) + 3-phospho-D-glycerate + ADP ⇌ D-glycerate + ATP in the intracellular. ATP:(R)-glycerate 3-phosphotransferase (EC 2.7.1.31), encoded by ACPL_1636.
- H(+) + NADH(2-) + lipoylprotein ⇌ dihydrolipoylprotein + NAD(+) in the intracellular. dihydrolipoylprotein:NAD+ oxidoreductase (EC 1.8.1.4), encoded by ACPL_1618 or ACPL_2053 or ACPL_7730.
- NH4(+) + dihydrolipoylprotein + (6R)-5,10-methylenetetrahydrofolate ⇌ (6S)-5,6,7,8-tetrahydrofolate + S(8)-aminomethyldihydrolipoylprotein in the intracellular. S-aminomethyldihydrolipoylprotein:(6S)-tetrahydrofolate aminomethyltransferase (ammonia-forming) (EC 2.1.2.10), encoded by ACPL_1621 or ACPL_4517 or ACPL_609 or ACPL_7454.
- CO(2) + S(8)-aminomethyldihydrolipoylprotein ⇌ glycine + lipoylprotein in the intracellular. glycine:lipoylprotein oxidoreductase (decarboxylating and acceptor-aminomethylating) (EC 1.4.4.2), encoded by ACPL_4412.
- glycine + acetaldehyde ⇌ L-allothreonine zwitterion in the intracellular. L-Allothreonine acetaldehyde-lyase (EC 4.1.2.48, 4.1.2.49, 4.1.2.5), encoded by ACPL_1699 or ACPL_4877.
- (6R)-5,10-methylenetetrahydrofolate + H2O + glycine ⇌ L-serine + (6S)-5,6,7,8-tetrahydrofolate in the intracellular. 5,10-Methylenetetrahydrofolate:glycine hydroxymethyltransferase (EC 2.1.2.1), encoded by ACPL_609 or ACPL_7454 or ACPL_1621 or ACPL_4517.
- H2O + L-cystathionine dizwitterion ⇌ homocysteine zwitterion + L-serine in the intracellular. L-serine hydro-lyase (adding homocysteine; L-cystathionine-forming) (EC 4.2.1.22), encoded by ACPL_952.
- NH4(+) + pyruvate ⇌ L-serine in the intracellular. L-serine ammonia-lyase (EC 4.2.1.13, 4.3.1.15, 4.3.1.17, 4.3.1.19), encoded by ACPL_4516 or ACPL_1554 or ACPL_7160 or ACPL_966.
- H(+) + CMP + 3-sn-phosphatidyl-L-serine ⇌ a CDP-diacylglycerol + L-serine in the intracellular. CDP-diacylglycerol:L-serine 3-phosphatidyltransferase (EC 2.7.8.8), encoded by ACPL_876.
- H2O + D-glyceraldehyde 3-phosphate + L-tryptophan zwitterion ⇌ L-serine + (1S,2R)-1-C-(indol-3-yl)glycerol 3-phosphate(2-) in the intracellular. L-serine hydro-lyase [adding 1-C-(indol-3-yl)glycerol 3-phosphate; L-tryptophan and glyceraldehyde-3-phosphate-forming] (EC 4.2.1.20), encoded by ACPL_1807 or ACPL_1808 or ACPL_3021 or ACPL_3022.
- H2O + L-cysteine zwitterion ⇌ H(+) + L-serine + hydrogen sulfide in the intracellular. L-serine hydro-lyase (adding hydrogen sulfide, L-cysteine-forming) (EC 4.2.1.22, 4.4.1.1), encoded by ACPL_952.
- L-serine + glyoxylate ⇌ glycine + 3-hydroxypyruvate in the intracellular. L-Serine:glyoxylate aminotransferase (EC 2.6.1.45), encoded by ACPL_609 or ACPL_7454.
- glycine + acetaldehyde ⇌ L-threonine zwitterion in the intracellular. L-threonine acetaldehyde-lyase (glycine-forming) (EC 4.1.2.48, 4.1.2.5), encoded by ACPL_1699 or ACPL_4877.
- NH4(+) + 2-oxobutanoate ⇌ L-threonine zwitterion in the intracellular. L-threonine ammonia-lyase (2-oxobutanoate-forming) (EC 4.3.1.19), encoded by ACPL_1554 or ACPL_7160 or ACPL_966.
- O-phosphonato-L-homoserine(2-) + H2O ⇌ L-threonine zwitterion + phosphate in the intracellular. O-phospho-L-homoserine phosphate-lyase (adding water;L-threonine-forming) (EC 4.2.3.1, 4.2.99.2), encoded by ACPL_3844 or ACPL_7475 or ACPL_7989.
- 2-oxoglutarate + O-phospho-L-serine ⇌ 3-phospho-hydroxypyruvate + L-glutamate in the intracellular. 3-Phosphoserine:2-oxoglutarate aminotransferase (EC 2.6.1.52), encoded by ACPL_548.
- ATP + L-aspartate(1-) ⇌ 4-phosphonato-L-aspartic acid(2-) + ADP in the intracellular. ATP:L-aspartate 4-phosphotransferase (EC 2.7.2.4), encoded by ACPL_8122.
- NH4(+) + hydrogen peroxide + methylglyoxal ⇌ ammonioacetone + H2O + dioxygen in the intracellular. aminoacetone:oxygen oxidoreductase(deaminating) (EC 1.4.3.21, 1.4.3.4), encoded by ACPL_3926.
- H(+) + L-2,4-diazaniumylbutyrate ⇌ CO(2) + propane-1,3-diamine in the intracellular. L-2,4-diaminobutanoate carboxy-lyase (EC 4.1.1.86), encoded by ACPL_6999.